One subsystem of Model Exported from COBRA Toolbox (emilpaulitz/PCM), a genome-scale metabolic model of an organism or community that the file does not name: 3 reactions and 1 gene.

reaction | equation | compartment | EC | gene rule | PMID
2-isopentenyl-diphosphate:AMP delta2-isopentenyltransferase | Adenosine 5-monophosphate + 2 H+, proton + Dimethylallyl_diphosphate + 0.447505 prot_standard => Diphosphate, Pyrophosphate + N6-Prenyladenosine 5'-phosphate | chloroplast | 2.5.1.27 | - | -
dimethylallyl-diphosphate:ATP dimethylallyltransferase | Adenosine 5-triphosphate + 4 H+, proton + Dimethylallyl_diphosphate + 0.913928 prot_G00220 => Diphosphate, Pyrophosphate + N6-Prenyladenosine 5'-triphosphate | chloroplast | 2.5.1.112 | ATSus_1_1G33090 | -
dimethylallyl-diphosphate:ADP dimethylallyltransferase | Adenosine 5-diphosphate + 3 H+, proton + Dimethylallyl_diphosphate + 0.853636 prot_G00220 => Diphosphate, Pyrophosphate + N6-Prenyladenosine 5'-diphosphate | chloroplast | 2.5.1.112 | ATSus_1_1G33090 | -

Subsystem: MetaCyc:trans-zeatin biosynthesis